One subsystem of 1217648.3 (emmamglass/ProbioticsAndWomensHealth), a genome-scale metabolic model of Acinetobacter beijerinckii CIP 110307: 3 reactions and 1 gene.
The model file names no subsystems; reactions are grouped by the subsystem or pathway that their identifiers have in BiGG, VMH, KEGG or MetaCyc, so a group may be only a fragment of its pathway.
The model names genes by KEGG entries, such as rpm:RSPPHO_00051. These are probably homologs, not this organism's own genes.

- NADPH + H+ + Geranylgeranyl diphosphate ⇌ Dihydrogeranylgeranyl diphosphate + NADP in the cytosol. RXN-7658 (EC 1.3.1.-), encoded by rpm:RSPPHO_00051.
- NADPH + H+ + Dihydrogeranylgeranyl diphosphate ⇌ NADP + Tetrahydrogeranylgeranyl diphosphate in the cytosol. RXN-7659 (EC 1.3.1.-), encoded by rpm:RSPPHO_00051.
- Tetrahydrogeranylgeranyl diphosphate + NADPH + H+ ⇌ Phytyl diphosphate + NADP in the cytosol. RXN-7660 (EC 1.3.1.-), encoded by rpm:RSPPHO_00051.

Subsystem: phytyl diphosphate biosynthesis